iECH74115_1262 (pascalaldo/bigg_models_data): Tyrosine, Tryptophan, and Phenylalanine Metabolism
Organism: an organism or community that the file does not name
23 reactions and 24 genes.
The model file names no subsystems; reactions are grouped by the subsystem or pathway that their identifiers have in BiGG, VMH, KEGG or MetaCyc, so a group may be only a fragment of its pathway.

1. 3-deoxy-D-arabino-heptulosonate 7-phosphate synthetase, EC 2.5.1.54
   D-Erythrose 4-phosphate + H2O + Phosphoenolpyruvate -> 2-Dehydro-3-deoxy-D-arabino-heptonate 7-phosphate + Phosphate  (cytosol)
   Genes: ECH74115_3840 or ECH74115_0856 or ECH74115_2422

2. 3-dehydroquinate synthase, EC 4.2.3.4
   2-Dehydro-3-deoxy-D-arabino-heptonate 7-phosphate -> 3-Dehydroquinate + Phosphate  (cytosol)
   Genes: ECH74115_4693

3. 3-dehydroquinate dehydratase, irreversible, EC 4.2.1.10
   3-Dehydroquinate -> 3-Dehydroshikimate + H2O  (cytosol)
   Genes: ECH74115_2409

4. shikimate dehydrogenase, EC 1.1.1.25, 1.1.1.282
   3-Dehydroshikimate + H+ + Nicotinamide adenine dinucleotide phosphate - reduced <-> Nicotinamide adenine dinucleotide phosphate + Shikimate  (cytosol)
   Genes: ECH74115_2408 or ECH74115_4604

5. shikimate kinase, EC 2.7.1.71
   ATP + Shikimate -> ADP + H+ + Shikimate 5-phosphate  (cytosol)
   Genes: ECH74115_4694 or ECH74115_0462

6. 3-phosphoshikimate 1-carboxyvinyltransferase, EC 2.5.1.19
   Phosphoenolpyruvate + Shikimate 5-phosphate <-> 5-O-(1-Carboxyvinyl)-3-phosphoshikimate + Phosphate  (cytosol)
   Genes: ECH74115_1069

7. chorismate synthase, EC 4.2.3.5
   5-O-(1-Carboxyvinyl)-3-phosphoshikimate -> chorismate + Phosphate  (cytosol)
   Genes: ECH74115_3470

8. anthranilate synthase, EC 4.1.3.27
   chorismate + L-Glutamine -> Anthranilate + L-Glutamate + H+ + Pyruvate  (cytosol)
   Genes: ECH74115_1895 and ECH74115_1896

9. acetyl-CoA:anthranilate acetyltransferase
   Acetyl-CoA + Anthranilate -> N-Acetylanthranilate + Coenzyme A  (cytosol)
   Genes: nhoA

10. anthranilate phosphoribosyltransferase, EC 2.4.2.18
   Anthranilate + 5-Phospho-alpha-D-ribose 1-diphosphate -> Diphosphate + N-(5-Phospho-D-ribosyl)anthranilate  (cytosol)
   Genes: ECH74115_1895

11. phosphoribosylanthranilate isomerase (irreversible), EC 5.3.1.24
   N-(5-Phospho-D-ribosyl)anthranilate -> 1-(2-Carboxyphenylamino)-1-deoxy-D-ribulose 5-phosphate  (cytosol)
   Genes: ECH74115_1894

12. indole-3-glycerol-phosphate synthase, EC 4.1.1.48
   1-(2-Carboxyphenylamino)-1-deoxy-D-ribulose 5-phosphate + H+ -> C'-(3-Indolyl)-glycerol 3-phosphate + CO2 + H2O  (cytosol)
   Genes: ECH74115_1894

13. tryptophan synthase (indoleglycerol phosphate), EC 4.2.1.20
   C'-(3-Indolyl)-glycerol 3-phosphate + L-Serine -> Glyceraldehyde 3-phosphate + H2O + L-Tryptophan  (cytosol)
   Genes: ECH74115_1892 and ECH74115_1893

14. Tryptophanase (L-tryptophan), EC 4.1.99.1
   H2O + L-Tryptophan <-> Indole + Ammonium + Pyruvate  (cytosol)
   Genes: ECH74115_5139

15. tryptophan synthase (indole), EC 4.2.1.122, 4.2.1.20
   Indole + L-Serine -> H2O + L-Tryptophan  (cytosol)
   Genes: ECH74115_1892 and ECH74115_1893

16. tryptophan synthase (indoleglycerol phosphate), EC 4.1.2.8, 4.2.1.20
   C'-(3-Indolyl)-glycerol 3-phosphate -> Glyceraldehyde 3-phosphate + Indole  (cytosol)
   Genes: ECH74115_1892 and ECH74115_1893

17. phenylalanine transaminase, EC 2.6.1.1, 2.6.1.5, 2.6.1.57
   2-Oxoglutarate + L-Phenylalanine <-> L-Glutamate + Phenylpyruvate  (cytosol)
   Genes: ECH74115_5556 or ECH74115_1089 or ECH74115_5204

18. tyrosine transaminase, EC 2.6.1.1, 2.6.1.5, 2.6.1.57
   2-Oxoglutarate + L-Tyrosine <-> 3-(4-Hydroxyphenyl)pyruvate + L-Glutamate  (cytosol)
   Genes: ECH74115_5556 or ECH74115_1089

19. chorismate mutase, EC 5.4.99.5
   chorismate -> Prephenate  (cytosol)
   Genes: ECH74115_3838 or ECH74115_3839

20. prephenate dehydrogenase, EC 1.3.1.12
   Nicotinamide adenine dinucleotide + Prephenate -> 3-(4-Hydroxyphenyl)pyruvate + CO2 + Nicotinamide adenine dinucleotide - reduced  (cytosol)
   Genes: ECH74115_3839

21. prephenate dehydratase, EC 4.2.1.51, 4.2.1.91
   H+ + Prephenate -> CO2 + H2O + Phenylpyruvate  (cytosol)
   Genes: ECH74115_3838

22. Quinate dehydrogenase, EC 1.1.1.24, 1.1.1.282
   Nicotinamide adenine dinucleotide + Quinate <-> 3-Dehydroquinate + 2 H+ + Nicotinamide adenine dinucleotide - reduced  (cytosol)
   Genes: ECH74115_2408

23. phospho-L-tyrosine phosphatase (periplasmic)
   H2O + Phosphotyrosine -> Phosphate + L-Tyrosine  (periplasm)
   Genes: ECH74115_5558

Genes: nhoA, ECH74115_1895, ECH74115_1896, ECH74115_3838, ECH74115_3839, ECH74115_3470, ECH74115_3840, ECH74115_0856, ECH74115_2422, ECH74115_4693, ECH74115_2409, ECH74115_1894, ECH74115_5556, ECH74115_1089, ECH74115_5204, ECH74115_1069, ECH74115_2408, ECH74115_4604, ECH74115_4694, ECH74115_0462, ECH74115_5139, ECH74115_1892, ECH74115_1893, ECH74115_5558